One subsystem of Andres (Talon-Jost/SynCom), a genome-scale metabolic model of an organism or community that the file does not name: 31 reactions and 26 genes.

reaction | equation | compartment | EC | gene rule | PMID
L-Tryptophan:2-oxoglutarate aminotransferase | 2-Oxoglutarate + L-Tryptophan <-> L-Glutamate + Indolepyruvate | cytosol | 2.6.1.1, 2.6.1.57, 2.6.1.27 | gnl_DSMZ_unitig_0_quiver_consensus_1770582_1769404 or gnl_DSMZ_unitig_0_quiver_consensus_2192522_2191335 or gnl_DSMZ_unitig_0_quiver_consensus_2870166_2871335 or gnl_DSMZ_unitig_0_quiver_consensus_5785634_5786785 | -
L-Phenylalanine:2-oxoglutarate aminotransferase | 2-Oxoglutarate + L-Phenylalanine <-> L-Glutamate + Phenylpyruvate | cytosol | 2.6.1.57 | gnl_DSMZ_unitig_0_quiver_consensus_1770582_1769404 or gnl_DSMZ_unitig_0_quiver_consensus_2192522_2191335 or gnl_DSMZ_unitig_0_quiver_consensus_2870166_2871335 or gnl_DSMZ_unitig_0_quiver_consensus_5785634_5786785 | -
5-Hydroxy-L-tryptophan:2-oxoglutarate aminotransferase | 2-Oxoglutarate + 5-Hydroxy-L-tryptophan <-> L-Glutamate + 5-Hydroxyindolepyruvate | cytosol | 2.6.1.1, 2.6.1.57, 2.6.1.27 | gnl_DSMZ_unitig_0_quiver_consensus_1770582_1769404 or gnl_DSMZ_unitig_0_quiver_consensus_2192522_2191335 or gnl_DSMZ_unitig_0_quiver_consensus_2870166_2871335 or gnl_DSMZ_unitig_0_quiver_consensus_5785634_5786785 | -
Phenyllactate:NAD+ oxidoreductase | NAD + PLCT <-> H+ + NADH + Phenylpyruvate | cytosol | 1.1.1.110, 1.1.1.222 | gnl_DSMZ_unitig_0_quiver_consensus_5118263_5119129 | -
Phenyllactate:NADP+ oxidoreductase | NADP + PLCT <-> H+ + NADPH + Phenylpyruvate | cytosol | 1.1.1.110, 1.1.1.222 | gnl_DSMZ_unitig_0_quiver_consensus_5118263_5119129 | -
Phenylpyruvate:oxygen oxidoreductase (hydroxylating,decarboxylating) | O2 + Phenylpyruvate -> CO2 + 2-Hydroxyphenylacetate | cytosol | 1.13.11.27 | gnl_DSMZ_unitig_0_quiver_consensus_3945337_3944267 | -
Indolelactate:NAD+ oxidoreductase | NAD + Indolelactate <-> H+ + NADH + Indolepyruvate | cytosol | 1.1.1.110, 1.1.1.222 | gnl_DSMZ_unitig_0_quiver_consensus_5118263_5119129 | -
Tryptamine:oxygen oxidoreductase(deaminating)(flavin-containing) | H2O + O2 + Tryptamine -> H2O2 + NH3 + Indoleacetaldehyde | cytosol | 1.4.3.4, 1.4.3.9 | gnl_DSMZ_unitig_0_quiver_consensus_1566758_1568098 | -
Tyramine:oxygen oxidoreductase(deaminating)(flavin-containing) | H2O + O2 + Tyramine -> H2O2 + NH3 + 4-Hydroxyphenylacetaldehyde | cytosol | 1.4.3.4, 1.4.3.9 | gnl_DSMZ_unitig_0_quiver_consensus_1566758_1568098 | -
Aminoacetone:oxygen oxidoreductase(deaminating)(flavin-containing) | H2O + O2 + Aminoacetone -> H2O2 + NH3 + 2-Oxopropanal | cytosol | 1.4.3.4, 1.4.3.9 | gnl_DSMZ_unitig_0_quiver_consensus_1566758_1568098 | -
4-[(1R)-2-Amino-1-hydroxyethyl]-1,2-benzenediol:oxygen oxidoreductase(deaminating)(flavin-containing) | H2O + O2 + Arterenol -> H2O2 + NH3 + 3,4-Dihydroxymandelaldehyde | cytosol | 1.4.3.4, 1.4.3.9 | gnl_DSMZ_unitig_0_quiver_consensus_1566758_1568098 | -
Phenethylamine:oxygen oxidoreductase (deaminating) | H2O + O2 + Phenethylamine -> H2O2 + NH3 + alpha-Tolualdehyde | cytosol | 1.4.3.4, 1.4.3.9 | gnl_DSMZ_unitig_0_quiver_consensus_1566758_1568098 | -
Phenylacetaldehyde:NAD+ oxidoreductase | H2O + NAD + alpha-Tolualdehyde <-> H+ + NADH + PACT | cytosol | 1.2.1.5 | gnl_DSMZ_unitig_0_quiver_consensus_1266793_1265372 or gnl_DSMZ_unitig_0_quiver_consensus_1271596_1270181 or gnl_DSMZ_unitig_0_quiver_consensus_2336076_2337554 or gnl_DSMZ_unitig_0_quiver_consensus_240730_242166 or gnl_DSMZ_unitig_0_quiver_consensus_2675802_2677316 or gnl_DSMZ_unitig_0_quiver_consensus_3129274_3130752 or gnl_DSMZ_unitig_0_quiver_consensus_3474537_3475964 or gnl_DSMZ_unitig_0_quiver_consensus_3929091_3930542 or gnl_DSMZ_unitig_0_quiver_consensus_398703_397282 or gnl_DSMZ_unitig_0_quiver_consensus_4062040_4060589 or gnl_DSMZ_unitig_0_quiver_consensus_4098407_4096932 or gnl_DSMZ_unitig_0_quiver_consensus_4192410_4190968 or gnl_DSMZ_unitig_0_quiver_consensus_4339104_4340543 or gnl_DSMZ_unitig_0_quiver_consensus_5575875_5574460 or gnl_DSMZ_unitig_0_quiver_consensus_5932850_5931411 or gnl_DSMZ_unitig_0_quiver_consensus_6231957_6233459 or gnl_DSMZ_unitig_0_quiver_consensus_6529508_6530965 or gnl_DSMZ_unitig_0_quiver_consensus_6859512_6858040 or gnl_DSMZ_unitig_0_quiver_consensus_819159_820610 | -
5-Hydroxytryptamine:oxygen oxidoreductase(deaminating)(flavin-containing) | H2O + O2 + Serotonin -> H2O2 + NH3 + 5-Hydroxyindoleacetaldehyde | cytosol | 1.4.3.4, 1.4.3.9 | gnl_DSMZ_unitig_0_quiver_consensus_1566758_1568098 | -
4-[(1R)-1-Hydroxy-2-(methylamino)ethyl]-1,2-benzenediol:oxygen oxidoreductase(deaminating)(flavin-containing) | H2O + O2 + L-Adrenaline -> H2O2 + 3,4-Dihydroxymandelaldehyde + Methanamine | cytosol | 1.4.3.4, 1.4.3.9 | gnl_DSMZ_unitig_0_quiver_consensus_1566758_1568098 | -
4-hydroxyphenyllactate:NAD+ oxidoreductase | NAD + HPL <-> H+ + NADH + p-hydroxyphenylpyruvate | cytosol | 1.1.1.110, 1.1.1.222 | gnl_DSMZ_unitig_0_quiver_consensus_5118263_5119129 | -
4-Hydroxyphenylpyruvate:oxygen oxidoreductase (hydroxylating,decarboxylating) | O2 + p-hydroxyphenylpyruvate -> CO2 + Homogentisate | cytosol | 1.13.11.27 | gnl_DSMZ_unitig_0_quiver_consensus_3945337_3944267 | -
(R)-3-(4-hydroxyphenyl)lactate:NAD+ 2-oxidoreductase | NAD + (R)-3-(4-Hydroxyphenyl)lactate <-> H+ + NADH + p-hydroxyphenylpyruvate | cytosol | 1.1.1.110, 1.1.1.222 | gnl_DSMZ_unitig_0_quiver_consensus_5118263_5119129 | -
4-Hydroxyphenyllactate:NADP+ oxidoreductase | NADP + HPL <-> H+ + NADPH + p-hydroxyphenylpyruvate | cytosol | 1.1.1.110, 1.1.1.222 | gnl_DSMZ_unitig_0_quiver_consensus_5118263_5119129 | -
(R)-3-(4-hydroxyphenyl)lactate:NADP+ 2-oxidoreductase | NADP + (R)-3-(4-Hydroxyphenyl)lactate <-> H+ + NADPH + p-hydroxyphenylpyruvate | cytosol | 1.1.1.110, 1.1.1.222 | gnl_DSMZ_unitig_0_quiver_consensus_5118263_5119129 | -
N-Acetylputrescine:oxygen oxidoreductase(deaminating)(flavin-containing) | H2O + O2 + N-Acetylputrescine -> H2O2 + NH3 + N4-Acetylaminobutanal | cytosol | 1.4.3.4, 1.4.3.9 | gnl_DSMZ_unitig_0_quiver_consensus_1566758_1568098 | -
4-(2-Aminoethyl)-1,2-benzenediol:oxygen oxidoreductase(deaminating)(flavin-containing) | H2O + O2 + Dopamine -> H2O2 + NH3 + Protocatechuatealdehyde | cytosol | 1.4.3.4, 1.4.3.9 | gnl_DSMZ_unitig_0_quiver_consensus_1566758_1568098 | -
N-Methylhistamine:oxygen oxidoreductase (deaminating) (copper-containing) | H2O + O2 + 3-Methylhistamine -> H2O2 + NH3 + Methylimidazoleacetaldehyde | cytosol | 1.4.3.4, 1.4.3.9 | gnl_DSMZ_unitig_0_quiver_consensus_1566758_1568098 | -
3-Methoxytyramine:oxygen oxidoreductase (deaminating) (copper-containing) | H2O + O2 + 3-Methoxytyramine -> H2O2 + NH3 + 3-Methoxy-4-hydroxyphenylacetaldehyde | cytosol | 1.4.3.4, 1.4.3.9 | gnl_DSMZ_unitig_0_quiver_consensus_1566758_1568098 | -
L-Normetanephrine:oxygen oxidoreductase (deaminating) (copper-containing) | H2O + O2 + L-Normetanephrine -> H2O2 + NH3 + 3-Methoxy-4-hydroxyphenylglycolaldehyde | cytosol | 1.4.3.4, 1.4.3.9 | gnl_DSMZ_unitig_0_quiver_consensus_1566758_1568098 | -
L-Metanephrine:oxygen oxidoreductase (deaminating) (flavin-containing) | H2O + O2 + L-Metanephrine -> H2O2 + Methanamine + 3-Methoxy-4-hydroxyphenylglycolaldehyde | cytosol | 1.4.3.4, 1.4.3.9 | gnl_DSMZ_unitig_0_quiver_consensus_1566758_1568098 | -
3-Hydroxykynurenamine:oxygen oxidoreductase(deaminating)(flavin-containing) | O2 + 3-Hydroxykynurenamine -> H2O2 + NH3 + Quinoline-4,8-diol | cytosol | 1.4.3.4, 1.4.3.9 | gnl_DSMZ_unitig_0_quiver_consensus_1566758_1568098 | -
5-Hydroxykynurenamine:oxygen oxidoreductase(deaminating)(flavin-containing) | O2 + 5-Hydroxykynurenamine -> H2O2 + NH3 + Quinoline-4,6-diol | cytosol | 1.4.3.4, 1.4.3.9 | gnl_DSMZ_unitig_0_quiver_consensus_1566758_1568098 | -
didemethylcitalopram:oxygen oxidoreductase(deaminating)(flavin-containing) | H2O + O2 + Didemethylcitalopram -> H2O2 + NH3 + Citalopram aldehyde | cytosol | 1.4.3.4, 1.4.3.9 | gnl_DSMZ_unitig_0_quiver_consensus_1566758_1568098 | -
Citalopram:oxygen oxidoreductase(deaminating)(flavin-containing) | H2O + O2 + Citalopram -> H2O2 + Citalopram aldehyde + (CH3)2NH | cytosol | 1.4.3.4, 1.4.3.9 | gnl_DSMZ_unitig_0_quiver_consensus_1566758_1568098 | -
Demethylcitalopram:oxygen oxidoreductase(deaminating)(flavin-containing) | H2O + O2 + Demethylcitalopram -> H2O2 + Methanamine + Citalopram aldehyde | cytosol | 1.4.3.4, 1.4.3.9 | gnl_DSMZ_unitig_0_quiver_consensus_1566758_1568098 | -

Subsystem: L-phenylalanine degradation IV (mammalian, via side chain)